One subsystem of Path2Models BMID000000141741, a genome-scale metabolic model of Salmonella enterica subsp. enterica serovar Typhi str. CT18: 80 reactions and 86 genes.
The model assigns no subsystems; reactions are grouped by the KEGG pathway of their KEGG reaction, so a group may be only a fragment of its pathway. Arrows are two-way because the pipeline did not curate directions.

reaction | equation | compartment | EC | gene rule | PMID
ATP:UMP phosphotransferase | UDP + ADP ⇌ ATP + UMP(2-) | intracellular | 2.7.4.14, 2.7.4.22, 2.7.4.25, 2.7.4.4 | STY0241 or STY0980 or MetaCyc_GH9O_279_MONOMER or MetaCyc_GH9O_2533_MONOMER | -
UMP:diphosphate phospho-alpha-D-ribosyltransferase | uracil + 5-phosphoribosyl diphosphate ⇌ diphosphate(3-) + UMP(2-) | intracellular | 2.4.2.9 | STY2739 or MetaCyc_GH9O_446_MONOMER | -
Orotidine-5'-phosphate:diphosphate phospho-alpha-D-ribosyl-transferase | orotate + 5-phosphoribosyl diphosphate ⇌ diphosphate(3-) + orotidine 5'-phosphate(3-) | intracellular | 2.4.2.10 | STY4061 or MetaCyc_GH9O_4621_MONOMER | -
orotidine-5'-phosphate carboxy-lyase (UMP-forming) | H(+) + orotidine 5'-phosphate(3-) ⇌ CO(2) + UMP(2-) | intracellular | 4.1.1.23 | STY1344 or MetaCyc_GH9O_1541_MONOMER | -
ATP:uridine 5'-phosphotransferase | H(+) + ADP + UMP(2-) ⇌ uridine + ATP | intracellular | 2.7.1.48 | STY2335 or MetaCyc_GH9O_904_MONOMER | -
UTP:uridine 5'-phosphotransferase | 2 H(+) + UDP + UMP(2-) ⇌ UTP (3-) + uridine | intracellular | 2.7.1.48 | STY2335 | -
GTP:uridine 5'-phosphotransferase | H(+) + uridine + GTP ⇌ H(+) + GDP(2-) + UMP(2-) | intracellular | 2.7.1.48 | STY2335 or MetaCyc_GH9O_904_MONOMER | -
GTP:cytidine 5'-phosphotransferase | H(+) + cytidine + GTP ⇌ H(+) + GDP(2-) + CMP | intracellular | 2.7.1.-, 2.7.1.48 | STY2335 | -
ITP:uridine 5'-phosphotransferase | 2 H(+) + UMP(2-) + IDP ⇌ uridine + ITP(3-) | intracellular | 2.7.1.48 | STY2335 | -
ITP:cytidine 5'-phosphotransferase | 2 H(+) + CMP + IDP ⇌ cytidine + ITP(3-) | intracellular | 2.7.1.48 | STY2335 | -
ATP:cytidine 5'-phosphotransferase | H(+) + CMP + ADP ⇌ ATP + cytidine | intracellular | 2.7.1.-, 2.7.1.48, 2.7.1.76 | STY2335 | -
UTP:cytidine 5'-phosphotransferase | 2 H(+) + UDP + CMP ⇌ UTP (3-) + cytidine | intracellular | 2.7.1.48 | STY2335 | -
dATP:cytidine 5'-phosphotransferase | H(+) + CMP + dADP ⇌ dATP + cytidine | intracellular | 2.7.1.48 | STY2335 | -
dGTP:cytidine 5'-phosphotransferase | 2 H(+) + CMP + dGDP ⇌ cytidine + dGTP(3-) | intracellular | 2.7.1.48 | STY2335 | -
dTTP:cytidine 5'-phosphotransferase | 2 H(+) + dTDP + CMP ⇌ cytidine + dTTP(3-) | intracellular | 2.7.1.48 | STY2335 | -
dCTP:cytidine 5'-phosphotransferase | 2 H(+) + CMP + dCDP ⇌ cytidine + dCTP(3-) | intracellular | 2.7.1.48 | STY2335 | -
dUTP:cytidine 5'-phosphotransferase | 2 H(+) + CMP + dUDP ⇌ cytidine + dUTP(3-) | intracellular | 2.7.1.48 | STY2335 | -
Cytidine-5'-monophosphate phosphohydrolase | H2O + CMP ⇌ cytidine + phosphate | intracellular | 3.1.3.1, 3.1.3.2, 3.1.3.5 | STY2562 or STY3052 or STY4909 | -
Cytidine aminohydrolase | H(+) + H2O + cytidine ⇌ NH4(+) + uridine | intracellular | 3.5.4.5 | STY2413 or MetaCyc_GH9O_831_MONOMER | -
CTP aminohydrolase | H(+) + H2O + CTP(3-) ⇌ UTP (3-) + NH4(+) | intracellular | 3.5.4.13 | STY2334 | -
UTP:ammonia ligase (ADP-forming) | 2 H(+) + CTP(3-) + ADP + phosphate ⇌ UTP (3-) + NH4(+) + ATP | intracellular | 6.3.4.2 | STY3082 | -
Cytosine aminohydrolase | H(+) + H2O + cytosine ⇌ NH4(+) + uracil | intracellular | 3.5.4.1 | STY3514 or MetaCyc_GH9O_4148_MONOMER | -
dCTP aminohydrolase | H(+) + H2O + dCTP(3-) ⇌ NH4(+) + dUTP(3-) | intracellular | 3.5.4.13, 3.5.4.14 | STY2334 or MetaCyc_GH9O_905_MONOMER | -
dUTP:uridine 5'-phosphotransferase | 2 H(+) + dUDP + UMP(2-) ⇌ uridine + dUTP(3-) | intracellular | 2.7.1.48 | STY2335 | -
2'-Deoxyuridine 5'-triphosphate:oxydized-thioredoxin 2'-oxidoreductase | thioredoxin disulfide + H2O + dUTP(3-) ⇌ UTP (3-) + thioredoxin | intracellular | 1.17.4.2 | STY4791 | -
2'-Deoxyuridine 5'-diphosphate:oxidized-thioredoxin 2'-oxidoreductase | thioredoxin + UDP ⇌ thioredoxin disulfide + H2O + dUDP | intracellular | 1.17.4.1 | HCM2_0121c or HCM2_0122c or STY2506 or STY2507 or STY2932 or STY2933 | -
ATP:dUDP phosphotransferase | H(+) + ATP + dUDP ⇌ dUTP(3-) + ADP | intracellular | 2.7.4.6 | STY2771 | -
dUTP nucleotidohydrolase | H2O + dUTP(3-) ⇌ H(+) + diphosphate(3-) + dUMP | intracellular | 3.6.1.19, 3.6.1.23 | STY4063 or STY3256 or MetaCyc_GH9O_4619_MONOMER | -
ATP:dUMP phosphotransferase | dUDP + ADP ⇌ dUMP + ATP | intracellular | 2.7.4.14, 2.7.4.22, 2.7.4.25, 2.7.4.4, 2.7.4.9, 2.7.4.- | STY1239 | -
ATP:deoxyuridine 5'-phosphotransferase | H(+) + dUMP + ADP ⇌ ATP + 2'-deoxyuridine | intracellular | 2.7.1.21, 2.7.1.76 | STY1301 | -
Deoxycytidine aminohydrolase | H(+) + H2O + 2'-deoxycytidine ⇌ NH4(+) + 2'-deoxyuridine | intracellular | 3.5.4.14, 3.5.4.5 | STY2413 | -
deoxyuridine:orthophosphate 2-deoxy-D-ribosyltransferase | 2'-deoxyuridine + phosphate ⇌ uracil + 2-deoxy-alpha-D-ribose 1-phosphate(2-) | intracellular | 2.4.2.1, 2.4.2.2, 2.4.2.23, 2.4.2.4 | STY4921 or STY4919 | -
thymidine:phosphate deoxy-alpha-D-ribosyltransferase | thymidine + phosphate ⇌ thymine + 2-deoxy-alpha-D-ribose 1-phosphate(2-) | intracellular | 2.4.2.2, 2.4.2.4 | STY4919 or MetaCyc_GH9O_5737_MONOMER | -
5-Methylcytosine aminohydrolase | H(+) + H2O + 5-methylcytosine ⇌ NH4(+) + thymine | intracellular | 3.5.4.1 | STY3514 | -
5,6-Dihydrothymine:NAD+ oxidoreductase | H(+) + NADH(2-) + thymine ⇌ 5,6-dihydrothymine + NAD(+) | intracellular | 1.3.1.1 | MetaCyc_GH9O_827_MONOMER | -
(S)-dihydroorotate:NAD+ oxidoreductase | H(+) + NADH(2-) + orotate ⇌ (S)-dihydroorotate + NAD(+) | intracellular | 1.3.1.14, 1.3.3.2, 1.3.99.11 | STY1079 or MetaCyc_GH9O_2498_MONOMER | -
(S)-dihydroorotate amidohydrolase | H2O + (S)-dihydroorotate ⇌ H(+) + N-carbamoyl-L-aspartate(2-) | intracellular | 3.5.2.3 | STY1201 or STY4784 or MetaCyc_GH9O_2364_MONOMER or MetaCyc_GH9O_5584_MONOMER | -
carbamoyl-phosphate:L-aspartate carbamoyltransferase | H(+) + N-carbamoyl-L-aspartate(2-) + phosphate ⇌ carbamoyl phosphate(2-) + L-aspartate(1-) | intracellular | 2.1.3.2 | STY4799 or STY4800 or MetaCyc_GH9O_5602_MONOMER or MetaCyc_GH9O_5603_MONOMER | -
hydrogen-carbonate:L-glutamine amido-ligase (ADP-forming, carbamate-phosphorylating) | H2O + 2 ATP + L-glutamine zwitterion + bicarbonate ⇌ 2 H(+) + carbamoyl phosphate(2-) + 2 ADP + L-glutamate + phosphate | intracellular | 6.3.5.5 | STY0076 or STY0077 or MetaCyc_GH9O_81_MONOMER or MetaCyc_GH9O_82_MONOMER | -
UTP:L-glutamine amido-ligase (ADP-forming) | 2 H(+) + CTP(3-) + ADP + L-glutamate + phosphate ⇌ UTP (3-) + H2O + ATP + L-glutamine zwitterion | intracellular | 6.3.4.2 | STY3082 or MetaCyc_GH9O_3657_MONOMER | -
UTP:RNA uridylyltransferase | diphosphate(3-) + A 3'-phosphopolynucleotide ⇌ UTP (3-) + A 3'-phosphopolynucleotide | intracellular | 2.7.7.48, 2.7.7.52, 2.7.7.6 | STY3731 or STY3732 or STY4051 or STY4383 | -
polyribonucleotide:phosphate uridylyltransferase | UDP + A 3'-phosphopolynucleotide ⇌ A 3'-phosphopolynucleotide + phosphate | intracellular | 2.7.7.8 | STY3463 | -
CTP:RNA cytidylyltransferase (DNA-directed) | A 3'-phosphopolynucleotide + CTP(3-) ⇌ diphosphate(3-) + A 3'-phosphopolynucleotide | intracellular | 2.7.7.48, 2.7.7.6 | STY3731 or STY3732 or STY4051 or STY4383 | -
polyribonucleotide:phosphate cytidylyltransferase | CDP + A 3'-phosphopolynucleotide ⇌ A 3'-phosphopolynucleotide + phosphate | intracellular | 2.7.7.8 | STY3463 | -
Deoxycytidine triphosphate:DNA deoxynucleotidyltransferase (DNA-directed) | diphosphate(3-) + DNA ⇌ dCTP(3-) + DNA | intracellular | 2.7.7.7 | HCM2_0015c or STY0254 or STY0285 or STY0528 or STY0697 or STY1240 or STY2082 or STY3881 or STY3941 or STY4815 or STY4907 | -
dCTP:uridine 5'-phosphotransferase | 2 H(+) + dCDP + UMP(2-) ⇌ uridine + dCTP(3-) | intracellular | 2.7.1.48 | STY2335 | -
2'-Deoxyuridine 5'-triphosphate:oxydized-thioredoxin 2'-oxidoreductase | thioredoxin + CTP(3-) ⇌ thioredoxin disulfide + H2O + dCTP(3-) | intracellular | 1.17.4.2 | STY4791 | -
ATP:dCDP phosphotransferase | H(+) + ATP + dCDP ⇌ dCTP(3-) + ADP | intracellular | 2.7.4.6 | STY2771 | -
NADPH:oxidized-thioredoxin oxidoreductase | H(+) + thioredoxin disulfide + NADPH ⇌ thioredoxin + NADP(+) | intracellular | 1.6.4.5, 1.8.1.9 | STY0956 or MetaCyc_GH9O_2561_MONOMER | -
3-hydroxypropionate:NADP+ oxidoreductase | H(+) + 3-oxopropanoate + NADPH ⇌ NADP(+) + 3-hydroxypropanoate | intracellular | 1.1.1.-, 1.1.1.298 | STY1550 | -
2'-Deoxycytidine diphosphate:oxidized-thioredoxin 2'-oxidoreductase | thioredoxin + CDP ⇌ thioredoxin disulfide + H2O + dCDP | intracellular | 1.17.4.1 | HCM2_0121c or HCM2_0122c or STY2506 or STY2507 or STY2932 or STY2933 or MetaCyc_GH9O_705_MONOMER or MetaCyc_GH9O_706_MONOMER or MetaCyc_GH9O_3479_MONOMER or MetaCyc_GH9O_3480_MONOMER | -
ATP:dCMP phosphotransferase | dCDP + ADP ⇌ dCMP(2-) + ATP | intracellular | 2.7.4.14, 2.7.4.25, 2.7.4.- | STY0980 or MetaCyc_GH9O_2533_MONOMER | -
2'-Deoxycytidine 5'-monophosphate phosphohydrolase | H2O + dCMP(2-) ⇌ 2'-deoxycytidine + phosphate | intracellular | 3.1.3.-, 3.1.3.5 | STY2562 or STY3052 or STY4909 | -
dCDP nucleotidohydrolase | H2O + dCDP ⇌ H(+) + dCMP(2-) + phosphate | intracellular | 3.6.1.12, 3.6.1.15, 3.6.1.19, 3.6.1.6, 3.6.1.9 | STY0980 | -
dATP:uridine 5'-phosphotransferase | H(+) + dADP + UMP(2-) ⇌ dATP + uridine | intracellular | 2.7.1.48 | STY2335 | -
dGTP:uridine 5'-phosphotransferase | 2 H(+) + dGDP + UMP(2-) ⇌ uridine + dGTP(3-) | intracellular | 2.7.1.48 | STY2335 | -
dTTP:uridine 5'-phosphotransferase | 2 H(+) + dTDP + UMP(2-) ⇌ uridine + dTTP(3-) | intracellular | 2.7.1.48 | STY2335 | -
deoxythymidine triphosphate:DNA deoxynucleotidyltransferase (DNA-directed) | diphosphate(3-) + DNA ⇌ dTTP(3-) + DNA | intracellular | 2.7.7.7 | HCM2_0015c or STY0254 or STY0285 or STY0528 or STY0697 or STY1240 or STY2082 or STY3881 or STY3941 or STY4815 or STY4907 | -
ATP:dTDP phosphotransferase | H(+) + dTDP + ATP ⇌ dTTP(3-) + ADP | intracellular | 2.7.4.6 | STY2771 | -
Uridine 5'-monophosphate phosphohydrolase | H2O + UMP(2-) ⇌ uridine + phosphate | intracellular | 3.1.3.1, 3.1.3.2, 3.1.3.25, 3.1.3.31, 3.1.3.5, 3.1.4.16 | STY2562 or STY3052 or STY4909 | -
Uridine:phosphate alpha-D-ribosyltransferase | uridine + phosphate ⇌ uracil + alpha-D-ribose 1-phosphate(2-) | intracellular | 2.4.2.2, 2.4.2.3 | STY3591 or STY3644 or MetaCyc_GH9O_4914_MONOMER | -
5,6-Dihydrouracil:NAD+ oxidoreductase | H(+) + NADH(2-) + uracil ⇌ 5,6-dihydrouracil + NAD(+) | intracellular | 1.3.1.1 | MetaCyc_GH9O_827_MONOMER | -
Uridine triphosphate pyrophosphohydrolase | H(+) + diphosphate(3-) + UMP(2-) ⇌ UTP (3-) + H2O | intracellular | 3.1.3.31, 3.1.4.1, 3.6.1.19, 3.6.1.23, 3.6.1.8, 3.6.1.9 | STY3083 or STY3256 | -
ATP:UDP phosphotransferase | H(+) + UDP + ATP ⇌ UTP (3-) + ADP | intracellular | 2.7.4.6 | STY2771 | -
UTP phosphohydrolase | H(+) + H(+) + UDP + phosphate ⇌ UTP (3-) + H2O | intracellular | 3.1.3.31, 3.1.3.8, 3.6.1.15, 3.6.1.28, 3.6.1.3, 3.6.1.39, 3.6.1.5, 3.6.1.6, 3.6.1.9, 3.6.3.44, 3.6.4.1, 3.6.4.12, 3.6.4.13, 3.6.4.2, 3.6.4.8, 3.6.4.9 | - | -
CTP diphosphohydrolase (diphosphate-forming) | H2O + CTP(3-) ⇌ H(+) + diphosphate(3-) + CMP | intracellular | 3.6.1.-, 3.6.1.19, 3.6.1.8 | STY3083 or MetaCyc_GH9O_2040_MONOMER | -
(S)-dihydroorotate:fumarate oxidoreductase | orotate + succinate(2-) ⇌ (S)-dihydroorotate + fumarate(2-) | intracellular | 1.3.98.1 | STY1079 or MetaCyc_GH9O_2498_MONOMER | -
(S)-dihydroorotate:quinone oxidoreductase | orotate + a quinol ⇌ a quinone + (S)-dihydroorotate | intracellular | 1.3.5.2 | STY1079 | -
5,10-Methylenetetrahydrofolate:dUMP C-methyltransferase | (6R)-5,10-methylenetetrahydrofolate + dUMP ⇌ dTMP + dihydrofolate(2-) | intracellular | 2.1.1.45 | STY3142 or MetaCyc_GH9O_3723_MONOMER | -
ATP:dTMP phosphotransferase | dTDP + ADP ⇌ dTMP + ATP | intracellular | 2.7.4.12, 2.7.4.9 | STY1239 or MetaCyc_GH9O_2320_MONOMER | -
Thymidylate 5'-phosphohydrolase | H2O + dTMP ⇌ thymidine + phosphate | intracellular | 3.1.3.35, 3.1.3.5 | STY2562 or STY3052 or STY4909 | -
ATP:thymidine 5'-phosphotransferase | H(+) + dTMP + ADP ⇌ ATP + thymidine | intracellular | 2.7.1.21 | STY1301 | -
UDP-glucose glucophosphohydrolase | H2O + UDP-D-glucose(2-) ⇌ 2 H(+) + UMP(2-) + alpha-D-glucose 1-phosphate(2-) | intracellular | 3.6.1.45, 3.6.1.8, 3.6.1.9 | STY3083 | -
UDP phosphohydrolase | UDP + H2O ⇌ H(+) + UMP(2-) + phosphate | intracellular | 3.1.3.31, 3.6.1.15, 3.6.1.22, 3.6.1.42, 3.6.1.5, 3.6.1.6, 3.6.1.9, 3.6.4.9 | - | -
2',3'-Cyclic UMP 3'-nucleotidohydrolase | H2O + 2',3'-cyclic UMP ⇌ H(+) + 3'-UMP | intracellular | 3.1.4.16 | STY4761 | -
2',3'-Cyclic CMP 3'-nucleotidohydrolase | H2O + 2',3'-cyclic CMP ⇌ H(+) + 3'-CMP | intracellular | 3.1.4.16 | STY4761 | -
ATP:CDP phosphotransferase | H(+) + CDP + ATP ⇌ CTP(3-) + ADP | intracellular | 2.7.4.3, 2.7.4.6 | STY2771 | -
CTP phosphohydrolase | H2O + CTP(3-) ⇌ H(+) + CDP + phosphate | intracellular | 3.1.3.2, 3.1.3.8, 3.1.4.16, 3.1.4.37, 3.6.1.15, 3.6.1.28, 3.6.1.3, 3.6.1.5, 3.6.1.6, 3.6.1.9, 3.6.3.44, 3.6.4.1, 3.6.4.12, 3.6.4.13, 3.6.4.2, 3.6.4.8, 3.6.4.9 | - | -
ATP:CMP phosphotransferase | CDP + ADP ⇌ ATP + CMP | intracellular | 2.7.4.14, 2.7.4.25, 2.7.4.3 | STY0980 or MetaCyc_GH9O_2533_MONOMER | -
CDP phosphohydrolase | H2O + CDP ⇌ H(+) + CMP + phosphate | intracellular | 3.1.3.2, 3.1.3.31, 3.1.4.16, 3.1.4.37, 3.6.1.15, 3.6.1.5, 3.6.1.6, 3.6.1.9, 3.6.4.9 | - | -

Genes: HCM2_0121c, HCM2_0122c, STY2506, STY2507, STY2932, STY2933, STY0241, STY0980, MetaCyc_GH9O_279_MONOMER, MetaCyc_GH9O_2533_MONOMER, STY0076, STY0077, MetaCyc_GH9O_81_MONOMER, MetaCyc_GH9O_82_MONOMER, STY4799, STY4800, MetaCyc_GH9O_5602_MONOMER, MetaCyc_GH9O_5603_MONOMER, STY1201, STY4784, MetaCyc_GH9O_2364_MONOMER, MetaCyc_GH9O_5584_MONOMER, STY1079, MetaCyc_GH9O_2498_MONOMER, STY4061, MetaCyc_GH9O_4621_MONOMER, STY3463, STY3731, STY3732, STY4051, STY4383, STY2771, STY2334, STY3082, MetaCyc_GH9O_3657_MONOMER, STY2739, MetaCyc_GH9O_446_MONOMER, STY2335, MetaCyc_GH9O_904_MONOMER, STY2562, STY3052, STY4909, STY3591, STY3644, MetaCyc_GH9O_4914_MONOMER, STY2413, MetaCyc_GH9O_831_MONOMER, STY3514, MetaCyc_GH9O_4148_MONOMER, STY0956, MetaCyc_GH9O_2561_MONOMER, STY4791, MetaCyc_GH9O_705_MONOMER, MetaCyc_GH9O_706_MONOMER, MetaCyc_GH9O_3479_MONOMER, MetaCyc_GH9O_3480_MONOMER, MetaCyc_GH9O_905_MONOMER, HCM2_0015c, STY0254, STY0285, STY0528, STY0697, STY1240, STY2082, STY3881, STY3941, STY4815, STY4907, STY4063, STY3256, MetaCyc_GH9O_4619_MONOMER, STY1239, STY1301, STY4921, STY4919, STY3142, MetaCyc_GH9O_3723_MONOMER, MetaCyc_GH9O_2320_MONOMER, MetaCyc_GH9O_5737_MONOMER, STY1344, MetaCyc_GH9O_1541_MONOMER, STY3083, STY4761, MetaCyc_GH9O_2040_MONOMER, STY1550, MetaCyc_GH9O_827_MONOMER

Subsystem: Pyrimidine metabolism